One subsystem of EMBL GEMs Plesiomonas shigelloides NCTC10360, a genome-scale metabolic model of Plesiomonas shigelloides NCTC10360: 12 reactions and 11 genes.
The model file names no subsystems; reactions are grouped by the subsystem or pathway that their identifiers have in BiGG, VMH, KEGG or MetaCyc, so a group may be only a fragment of its pathway.

1. Glucose 6-phosphate dehydrogenase, EC 1.1.1.49
   D-Glucose 6-phosphate + NADP+ ⇌ 6-phospho-D-glucono-1,5-lactone + H+ + NADPH  (cytosol)
   Genes: zwf

2. 6-phosphogluconolactonase, EC 3.1.1.31
   6-phospho-D-glucono-1,5-lactone + H2O → 6-Phospho-D-gluconate + H+  (cytosol)
   Genes: WP_047709259.1

3. 6-phosphogluconate dehydratase, EC 4.2.1.12
   6-Phospho-D-gluconate → 2-Dehydro-3-deoxy-D-gluconate 6-phosphate + H2O  (cytosol)
   Genes: WP_064977558.1

4. 2-dehydro-3-deoxy-phosphogluconate aldolase, EC 4.1.2.55
   2-Dehydro-3-deoxy-D-gluconate 6-phosphate → Glyceraldehyde 3-phosphate + Pyruvate  (cytosol)
   Genes: LPH35_RS11840

5. Transaldolase, EC 2.2.1.2
   Glyceraldehyde 3-phosphate + Sedoheptulose 7-phosphate ⇌ D-Erythrose 4-phosphate + D-Fructose 6-phosphate  (cytosol)
   Genes: WP_064978198.1

6. Sedoheptulose 1,7-bisphosphate D-glyceraldehyde-3-phosphate-lyase, EC 4.1.2.13
   Sedoheptulose 1,7-bisphosphate ⇌ Dihydroxyacetone phosphate + D-Erythrose 4-phosphate  (cytosol)
   Genes: fbaA

7. Transketolase, EC 2.2.1.1
   D-Erythrose 4-phosphate + D-Xylulose 5-phosphate ⇌ D-Fructose 6-phosphate + Glyceraldehyde 3-phosphate  (cytosol)
   Genes: WP_064978116.1

8. Transketolase, EC 2.2.1.1
   Alpha-D-Ribose 5-phosphate + D-Xylulose 5-phosphate ⇌ Glyceraldehyde 3-phosphate + Sedoheptulose 7-phosphate  (cytosol)
   Genes: WP_064978116.1

9. Phosphofructokinase (s7p), EC 2.7.1.11
   ATP + Sedoheptulose 7-phosphate → ADP + H+ + Sedoheptulose 1,7-bisphosphate  (cytosol)
   Genes: pfkA

10. Phosphogluconate dehydrogenase, EC 1.1.1.44
   6-Phospho-D-gluconate + NADP+ → CO2 + NADPH + D-Ribulose 5-phosphate  (cytosol)
   Genes: WP_064977973.1

11. Ribulose 5-phosphate 3-epimerase, EC 5.1.3.1
   D-Ribulose 5-phosphate ⇌ D-Xylulose 5-phosphate  (cytosol)
   Genes: rpe

12. Ribose-5-phosphate isomerase, EC 5.3.1.6
   Alpha-D-Ribose 5-phosphate ⇌ D-Ribulose 5-phosphate  (cytosol)
   Genes: rpiA

Subsystem: Pentose phosphate pathway